Lysine degradation in Pseudomonas aeruginosa
Subsystem of Pseudomonas_aeruginosa_RSW1_SEED_model (liaochen1988/Source_code_for_Pseudomonas_Metabolomics_Paper), a genome-scale metabolic model of Pseudomonas aeruginosa. It holds 12 reactions and 12 genes.
The model file names no subsystems; reactions are grouped by the subsystem or pathway that their identifiers have in BiGG, VMH, KEGG or MetaCyc, so a group may be only a fragment of its pathway.

1. L-3-Aminobutyryl-CoA ammonia-lyase (rxn02170_c0), EC 4.3.1.14
   L-3-Aminobutyryl-CoA ⇌ NH3 + H+ + Crotonyl-CoA  (cytosol_0)
   Genes: fig|287.6644.peg.1734

2. Butanoyl-CoA:(acceptor) 2,3-oxidoreductase (rxn00868_c0), EC 1.3.1.44, 1.3.8.1
   NADH + H+ + Crotonyl-CoA → NAD + Butyryl-CoA  (cytosol_0)
   Genes: fig|287.6644.peg.2981 or fig|287.6644.peg.3221

3. 6-Amino-2-oxohexanoate cyclation (rxn02916_c0)
   2-Oxo-6-aminocaproate → H2O + H+ + delta1-Piperideine-2-carboxylate  (cytosol_0)
   Genes: unknown gene

4. L-Pipecolate:oxygen 1,6-oxidoreductase (rxn01580_c0), EC 1.5.3.7
   O2 + L-Pipecolate → H2O2 + H+ + delta1-Piperideine-6-L-carboxylate  (cytosol_0)
   Genes: fig|287.6644.peg.4742

5. rxn06515 (rxn06515_c0), EC 2.1.1.43, 2.1.1.59, 2.1.1.60
   S-Adenosyl-L-methionine + Protein lysine ⇌ S-Adenosyl-homocysteine + H+ + Protein N6-methyl-L-lysine  (cytosol_0)
   Genes: fig|287.6644.peg.1933

6. S-Adenosyl-L-methionine:cytochrome-c-L-lysine N6-methyltransferase (rxn06805_c0), EC 2.1.1.43, 2.1.1.59, 2.1.1.60
   S-Adenosyl-L-methionine + Protein N6,N6-dimethyl-L-lysine ⇌ S-Adenosyl-homocysteine + Protein N6,N6,N6-trimethyl-L-lysine  (cytosol_0)
   Genes: fig|287.6644.peg.1933

7. S-Adenosyl-L-methionine:cytochrome-c-L-lysine N6-methyltransferase (rxn06804_c0), EC 2.1.1.43, 2.1.1.59, 2.1.1.60
   S-Adenosyl-L-methionine + Protein N6-methyl-L-lysine ⇌ S-Adenosyl-homocysteine + H+ + Protein N6,N6-dimethyl-L-lysine  (cytosol_0)
   Genes: fig|287.6644.peg.1933

8. 5-Aminopentanamide amidohydrolase (rxn01630_c0), EC 3.5.1.30
   H2O + 5-Aminopentanamide → NH3 + 5-Aminopentanoate  (cytosol_0)
   Genes: fig|287.6644.peg.1484 or fig|287.6644.peg.1484

9. N2 D 1 carboxylethyl L lysine NADP oxidoreductase L lysine forming (rxn00314_c0), EC 1.5.1.16
   H2O + NADP + Lysopine ⇌ NADPH + Pyruvate + L-Lysine + H+  (cytosol_0)
   Genes: fig|287.6644.peg.456

10. L lysine carboxy lyase cadaverine forming (rxn00322_c0), EC 4.1.1.18
   L-Lysine + H+ → CO2 + Cadaverine  (cytosol_0)
   Genes: fig|287.6644.peg.3815

11. lysine racemase (rxn00320_c0), EC 5.1.1.5, 5.1.1.9
   L-Lysine ⇌ D-Lysine  (cytosol_0)
   Genes: fig|287.6644.peg.6190 or fig|287.6644.peg.2134 or fig|287.6644.peg.3997

12. D-2,6-Diaminohexanoic acid 5,6-aminomutase (rxn02045_c0), EC 5.4.3.4
   D-Lysine ⇌ 2,5-Diaminohexanoate  (cytosol_0)
   Genes: fig|287.6644.peg.1056